Thiamine metabolism in Corynebacterium pseudotuberculosis (strain I19)
Subsystem of Path2Models BMID000000142662, a genome-scale metabolic model of Corynebacterium pseudotuberculosis (strain I19). It holds 4 reactions and 4 genes.
The model assigns no subsystems; reactions are grouped by the KEGG pathway of their KEGG reaction, so a group may be only a fragment of its pathway. Arrows are two-way because the pipeline did not curate directions.

- L-cysteine zwitterion + [Enzyme]-cysteine <-> L-alanine zwitterion + [Enzyme]-S-sulfanylcysteine in the intracellular. L-cysteine:[ThiI] sulfurtransferase (EC 2.8.1.7), encoded by CpI19_0863 or CpI19_1093.
- H(+) + pyruvate + D-glyceraldehyde 3-phosphate <-> CO(2) + 1-deoxy-D-xylulose 5-phosphate(2-) in the intracellular. 1-Deoxy-D-xylulose-5-phosphate pyruvate-lyase (carboxylating) (EC 2.2.1.7), encoded by CpI19_1202.
- ATP + thiamine(1+) monophosphate(2-) <-> ADP + Thiamine diphosphate in the intracellular. ATP:thiamin-phosphate phosphotransferase (EC 2.7.4.16), encoded by CpI19_0917.
- H2O + Thiamine diphosphate <-> H(+) + thiamine(1+) monophosphate(2-) + phosphate in the intracellular. Thiamin diphosphate phosphohydrolase (EC 3.6.1.15), encoded by CpI19_0917.

Genes: CpI19_0917, CpI19_0863, CpI19_1093, CpI19_1202